One subsystem of scoGEM, a genome-scale metabolic model of Streptomyces coelicolor A3(2): 9 reactions and 9 genes.
The model file names no subsystems; reactions are grouped by the subsystem or pathway that their identifiers have in BiGG, VMH, KEGG or MetaCyc, so a group may be only a fragment of its pathway.

1. actIV cyclase
   7,9,12-Octaketide intermediate 3 → Octaketide bicyclic intermediate + H2O  (cytoplasm)
   Genes: SCO5091

2. hydroxylacyl-CoA dehydrogenase
   Octaketide bicyclic intermediate + H+ + NADPH → (S)-Chiral alcohol + NADP+  (cytoplasm)
   Genes: SCBAC20F6.15

3. R09307
   (S)-Chiral alcohol ⇌ (S)-Hemiketal  (cytoplasm)
   Genes: SCBAC20F6.15

4. actVI dehydratase
   (S)-Hemiketal → (S)-DNPA + H2O  (cytoplasm)
   Genes: SCBAC20F6.14c or SCBAC20F6.15 or SCBAC20F6.17

5. actVI oxidoreductase
   (S)-DNPA + H+ + NADPH ⇌ 6-Deoxydihydrokalafungin + NADP+  (cytoplasm)
   Genes: SCK15.25 or SCO5075

6. actVA-5/actVB monooxygenase
   6-Deoxydihydrokalafungin + O2 → Dihydrokalafungin + H2O  (cytoplasm)
   Genes: (SCO5080 and SCO5092) or SCO5081

7. R09312
   Dihydrokalafungin + H2O + NADH → acyl carrier protein (specific to actinorhodin PKS) + Dihydrokalafungin dihydroquinone form + NAD+  (cytoplasm)
   Genes: SCO5080 and SCO5092

8. dihydrokalafungin-dihydroquinone,FMNH2:oxygen oxidoreductase (hydroxylating)
   Dihydrokalafungin dihydroquinone form + Reduced FMN + O2 ⇌ FMN + H2O + Hydroxylated dihydrokalafungin  (cytoplasm)
   Genes: SCO5080

9. R09314
   6-Deoxydihydrokalafungin + Reduced FMN + O2 → Dihydrokalafungin + FMN + H2O + 2 H+  (cytoplasm)
   Genes: SCO5080

Genes: SCO5091, SCBAC20F6.15, SCBAC20F6.14c, SCBAC20F6.17, SCK15.25, SCO5075, SCO5080, SCO5092, SCO5081

Subsystem: Biosynthesis of type II polyketide products